Thiamine metabolism in Bacteroides sp. CAG:530 (metagenomic species pangenome msp_0190)
Subsystem of Gut microbiome atlas model msp_0190, a genome-scale metabolic model of Bacteroides sp. CAG:530 (metagenomic species pangenome msp_0190). It holds 10 reactions.
The model file names no subsystems; reactions are grouped by the subsystem or pathway that their identifiers have in BiGG, VMH, KEGG or MetaCyc, so a group may be only a fragment of its pathway.

- ATP + Toxopyrimidine => ADP + 4-Amino-5-phosphomethyl-2-methylpyrimidine in the cytosol. ATP:4-amino-5-hydroxymethyl-2-methylpyrimidine 5-phosphotransferase (EC 2.7.1.49), no gene assigned.
- ATP + 4-Amino-5-phosphomethyl-2-methylpyrimidine <=> ADP + 4-Amino-2-methyl-5-diphosphomethylpyrimidine in the cytosol. ATP:4-amino-2-methyl-5-phosphomethylpyrimidine phosphotransferase (EC 2.7.4.7), no gene assigned.
- H+ + 4-Methyl-5--2-phosphoethyl-thiazole + 4-Amino-2-methyl-5-diphosphomethylpyrimidine <=> PPi + Thiamine phosphate in the cytosol. 2-Methyl-4-amino-5-hydroxymethylpyrimidine-diphosphate:4-methyl-5- (EC 2.5.1.3), no gene assigned.
- ATP + Thiamine phosphate <=> ADP + TPP in the cytosol. ATP:thiamin-phosphate phosphotransferase (EC 2.7.4.16), no gene assigned.
- H2O + TPP => Phosphate + H+ + Thiamine phosphate in the cytosol. Thiamin diphosphate phosphohydrolase (EC 3.6.1.15), no gene assigned.
- H2O + Thiamine phosphate => Phosphate + H+ + Thiamin in the cytosol. thiamin phosphatase, extracellular (EC 3.1.3.-, 3.1.3.2), no gene assigned.
- ATP + Thiamin => AMP + TPP in the cytosol. ATP:thiamin pyrophosphotransferase (EC 2.7.6.2), no gene assigned.
- ATP + TPP <=> ADP + Thiamin triphosphate in the cytosol. ATP:thiamin pyrophosphotransferase (EC 2.7.4.15, 2.7.6.2), no gene assigned.
- Pyruvate + H+ + Glyceraldehyde3-phosphate => CO2 + 1-deoxy-D-xylulose5-phosphate in the cytosol. 1-Deoxy-D-xylulose-5-phosphate pyruvate-lyase (carboxylating) (EC 2.2.1.7), no gene assigned.
- L-Cysteine + C15811 <=> L-Alanine + C15812 in the cytosol. L-cysteine:[ThiI] sulfurtransferase (EC 2.8.1.7), no gene assigned.